output_pathwaytools_CFT073 (PaulineGHG/aucomana): guanosine deoxyribonucleotides de novo biosynthesis II
Organism: an organism or community that the file does not name
4 reactions and 6 genes.

1. Ribonucleoside-diphosphate reductase 1
   GDP + a reduced thioredoxin => dGDP + an oxidized thioredoxin + H2O  (cytosol)
   Genes: (c3229) or (c2776) or (c3228) or (c2777)

2. Nucleoside diphosphate kinase
   dGDP + ATP => dGTP + ADP  (cytosol)
   Genes: c3041

3. Anaerobic ribonucleoside-triphosphate reductase
   formate + GTP + H+ => dGTP + CO2 + H2O  (cytosol)
   Genes: c5337

4. Ribonucleoside-diphosphate reductase 1
   GDP + a reduced NrdH glutaredoxin-like protein => dGDP + an oxidized NrdH glutaredoxin-like protein + H2O  (cytosol)
   Genes: (c3229) or (c2776) or (c3228) or (c2777)

Genes: c3041, c3229, c2776, c3228, c2777, c5337